Cardiolipin Biosynthesis CL(14:1(11Z)/14:1(9Z)/16:0/18:0) (SMP0008713, PW009571)

Organism: Saccharomyces cerevisiae
Category: Metabolic

Description
The biosynthesis of cardiolipin (CL) begins in the endoplasmic reticulum. Glycerone phosphate interacts with an NADPH resulting in the release of NADP and glycerol 3-phosphate. Glycerol 3-phosphate reacts with glycerol-3-phosphate O-acyltransferase resulting in the release of 1-acyl-sn-glycerol 3-phosphate (lysophosphatidic acid or LysoPA). The resulting compound reacts with an acyl-CoA via lysophosphatidate acyltransferase, resulting in the release of a phosphatidic acid (PA or 1,2-diacyl-sn-glycerol 3-phosphate). Phosphatidic acid is transported to the mitochondrial outer membrane. Once in, it gets transported into the mitochondrial inner membrane. The phosphatidic acid reacts with cytidine triphosphate through a phosphatidate cytidyltransferase resulting in the release of a CDP-diacylglycerol (CDP-DG). The resulting compound reacts with a glycerol 3-phosphate through a CDP-diacylglycerol-glycerol-3-phosphate 3-phosphatidyltransferase resulting in the release of cytidine monophosphate and phosphatidylglycerophosphate (PGP). PGP reacts with phosphatidylglycerophosphatase GEP4 resulting in the release of phosphatidylglycerol (PG). PG reacts with a CDP-DG through a cardiolipin synthase resulting in the release of CL and cytidine monophosphate. Cardiolipin remodelling begins with the removal of an acyl chain to form 1-monolysocardiolipin (1-MLCL) via the lipase Cld1p. This is followed by the enzyme Taz1p transferring an acyl chain from a phospholipid (e.g. phosphatidylcholine) to reform cardiolipin.

Proteins
Glycerol-3-phosphate O-acyltransferase 2 (GPT2, P36148); Glycerol-3-phosphate O-acyltransferase 1 (SCT1, P32784); acyl-CoA:lyso-phospholipid acyltransferase (ALE1, Q08548); Probable 1-acyl-sn-glycerol-3-phosphate acyltransferase (SLC1, P33333); Lipase 4 (TGL4, P36165); Lysophosphatidic acid:oleoyl-CoA acyltransferase 1 (LOA1, Q06508); Lipase 5 (TGL5, Q12043); CDP-diacylglycerol--glycerol-3-phosphate 3-phosphatidyltransferase (PGS1, P25578); Phosphatidate cytidylyltransferase, mitochondrial (TAM41, P53230); Phosphatidylglycerophosphatase GEP4, mitochondrial (GEP4, P38812); Protein UPS1, mitochondrial (UPS1, Q05776); Mitochondrial distribution and morphology protein 34 (MDM34, P53083); Phosphatidate cytidylyltransferase (CDS1, P38221); Mitochondrial distribution and morphology protein 35 (MDM35, O60200); Maintenance of mitochondrial morphology protein 1 (MMM1, P41800); Mitochondrial distribution and morphology protein 10 (MDM10, P18409); Mitochondrial distribution and morphology protein 12 (MDM12, Q92328); Cardiolipin synthase (CMP-forming) (CRD1, Q07560); lipase Cldp1 (CENPK1137D_3078, N1P9W4); transacylase Taz1p (CENPK1137D_1833, N1NWI7)

Metabolites
(2E)-Hexadecenoyl-CoA; 1-MLCL(0:0/16:0/16:0/16:0); 1-palmitoylglycerol 3-phosphate; 2-MLCL(16:0/16:0/16:0/0:0); CDP-DG(14:1(11Z)/14:1(9Z)); CDP-DG(16:0/18:0); CL(14:1(11Z)/14:1(9Z)/16:0/18:0); Coenzyme A; Cytidine monophosphate; Cytidine triphosphate; Glycerol 3-phosphate; Glycerone phosphate; Hydrogen Ion; NADP; NADPH; PA(14:1(11Z)/14:1(9Z)); PG(16:0/16:0); PGP(16:0/16:0); Palmityl-CoA; Phosphate; Pyrophosphate; Water

Reactions and transport
1. Hydrogen Ion + Glycerone phosphate + NADPH => NADP + Glycerol 3-phosphate
2. (2E)-Hexadecenoyl-CoA + Glycerol 3-phosphate => Coenzyme A + 1-palmitoylglycerol 3-phosphate; catalyst: Glycerol-3-phosphate O-acyltransferase (GPT2, SCT1)
3. Palmityl-CoA + 1-palmitoylglycerol 3-phosphate => Coenzyme A + PA(14:1(11Z)/14:1(9Z)); catalyst: oleoyl-CoA: lysophosphatidate acyltransferase (LOA1, ALE1, TGL4, SLC1, TGL5)
4. Transport: PA(14:1(11Z)/14:1(9Z)) [Mitochondrial Outer Membrane] => PA(14:1(11Z)/14:1(9Z)) [Inner Membrane]; transporter: Ups1/Mdm35p heterodimer (UPS1, MDM35)
5. Transport: PA(14:1(11Z)/14:1(9Z)) [Endoplasmic Reticulum] => PA(14:1(11Z)/14:1(9Z)) [Mitochondrial Outer Membrane]; transporter: ERMES COMPLEX (MMM1, MDM12, MDM10, MDM34)
6. PA(14:1(11Z)/14:1(9Z)) + Cytidine triphosphate + Hydrogen Ion => CDP-DG(14:1(11Z)/14:1(9Z)) + Pyrophosphate; catalyst: Phosphatidate cytidylyltransferase (CDS1, TAM41); EC 2.7.7.41
7. CDP-DG(14:1(11Z)/14:1(9Z)) + Glycerol 3-phosphate => Cytidine monophosphate + PGP(16:0/16:0) + Hydrogen Ion; catalyst: CDP-diacylglycerol--glycerol-3-phosphate 3-phosphatidyltransferase (PGS1); EC 2.7.8.5
8. Water + PGP(16:0/16:0) => PG(16:0/16:0) + Phosphate; catalyst: Phosphatidylglycerophosphatase GEP4, mitochondrial (GEP4); EC 3.1.3.27
9. PG(16:0/16:0) + CDP-DG(16:0/18:0) => Cytidine monophosphate + Hydrogen Ion + CL(14:1(11Z)/14:1(9Z)/16:0/18:0); catalyst: Cardiolipin synthase (CMP-forming) (CRD1); EC 2.7.8.41
10. CL(14:1(11Z)/14:1(9Z)/16:0/18:0) => CL(14:1(11Z)/14:1(9Z)/16:0/18:0) (the change is not specified)
11. CL(14:1(11Z)/14:1(9Z)/16:0/18:0) => 1-MLCL(0:0/16:0/16:0/16:0); catalyst: lipase Cldp1 (CENPK1137D_3078)
12. 1-MLCL(0:0/16:0/16:0/16:0) => 2-MLCL(16:0/16:0/16:0/0:0)
13. 2-MLCL(16:0/16:0/16:0/0:0) => 2-MLCL(16:0/16:0/16:0/0:0) (the change is not specified)
14. 2-MLCL(16:0/16:0/16:0/0:0) => CL(14:1(11Z)/14:1(9Z)/16:0/18:0); catalyst: transacylase Taz1p (CENPK1137D_1833)